AGORA2 Salmonella enterica subsp enterica serovar Newport str Levine 1: Vitamin B12 metabolism
Organism: Salmonella enterica subsp enterica serovar Newport str Levine 1
36 reactions and 30 genes.

1. Cobinamide adenyltransferase (CBIAT), EC 2.5.1.17
   ATP + Cobinamide + H+ <-> Adenosyl cobinamide + triphosphate(5-)  (cytosol)
   Genes: SEENLE01_RS10990
   MetaNetX MNXR81868

2. Adenosyl cobinamide kinase (ADOCBIK), EC 2.7.1.156
   Adenosyl cobinamide + ATP -> Adenosyl cobinamide phosphate + ADP + H+  (cytosol)
   Genes: SEENLE01_RS09300 or (SEENLE01_RS20085 or WP_000951817.1)
   MetaNetX MNXR81559

3. Adenosyl cobinamide phosphate guanyltransferase (ACBIPGT), EC 2.7.1.156
   Adenosyl cobinamide phosphate + GTP + H+ -> Adenosine-GDP-cobinamide + Diphosphate  (cytosol)
   Genes: 930778.3.3314_35.peg
   MetaNetX MNXR356

4. Adenosylcobalamin 5-phosphate synthase (ADOCBLS), EC 3.1.3.73
   Adenosine-GDP-cobinamide + N1-(alpha-D-ribosyl)-5,6-dimethylbenzimidazole -> Adenosylcobalamin + GMP + H+  (cytosol)
   Genes: 930778.3.3313_37.peg
   MetaNetX MNXR81563

5. Adenosyl cobinamide kinase (GTP) (ADOCBIK2), EC 2.7.1.156
   Adenosyl cobinamide + GTP -> Adenosyl cobinamide phosphate + GDP + H+  (cytosol)
   Genes: SEENLE01_RS09300 or (WP_000951817.1 or SEENLE01_RS20085)
   MetaNetX MNXR85460

6. NADH cobIIalamin oxidoreductase (CBL2D), EC 1.16.1.4
   2 Cob(I)alamin + H+ + NAD+ <-> 2 Cob(II)alamin + NADH  (cytosol)
   Genes: SEENLE01_RS09125
   MetaNetX MNXR84736

7. precorrin-3B C17-methyltransferase (CPC3MT), EC 2.1.1.131
   S-Adenosyl-L-methionine + cobalt-precorrin 3 -> S-Adenosyl-L-homocysteine + cobalt-precorrin 4  (cytosol)
   Genes: 930778.3.3323_9_24.peg or 930778.3.3324_9.peg
   MetaNetX MNXR68567

8. S adenosyl L methionine precorrin 1 C methyltransferase (P1CM)
   S-Adenosyl-L-methionine + Precorrin 1 <-> S-Adenosyl-L-homocysteine + dihydrosirohydrochlorin  (cytosol)
   Genes: SEENLE01_RS01820
   MetaNetX MNXR6043

9. S adenosyl L methionine uroporphyrinogen III C methyltransferase (UPP3MT3)
   S-Adenosyl-L-methionine + Uroporphyrinogen III <-> S-Adenosyl-L-homocysteine + H+ + Precorrin 1  (cytosol)
   Genes: SEENLE01_RS01820
   MetaNetX MNXR5475

10. precorrin-2 C20-methyltransferase (PC20M), EC 2.1.1.130
   S-Adenosyl-L-methionine + dihydrosirohydrochlorin -> S-Adenosyl-L-homocysteine + H+ + Precorrin 3 A  (cytosol)
   Genes: 930778.3.3320.peg
   MetaNetX MNXR4115

11. sirohydrochlorin dehydrogenase (NAD) (SHCHD2), EC 1.3.1.76, 2.1.1.107
   dihydrosirohydrochlorin + NAD+ -> H+ + NADH + sirohydrochlorin  (cytosol)
   Genes: 930778.3.1741_1_2.peg or 930778.3.1741_1_2.peg
   MetaNetX MNXR69898

12. sirohydrochlorin cobaltochelatase, irreversible (SHCHCC2), EC 4.99.1.3
   Co2+ + sirohydrochlorin -> cobalt-precorrin 2 + H+  (cytosol)
   Genes: 930778.3.3321_3.peg
   MetaNetX MNXR85382

13. sirohydrochlorin ferrochelatase (SHCHF), EC 2.1.1.107, 1.3.1.76, 4.99.1.4
   Fe2+ + sirohydrochlorin -> 3 H+ + Siroheme  (cytosol)
   Genes: SEENLE01_RS09265 or SEENLE01_RS01820
   MetaNetX MNXR69900

14. precorrin-4 C11-methyltransferase (CPC4MT), EC 2.1.1.133
   S-Adenosyl-L-methionine + cobalt-precorrin 4 -> S-Adenosyl-L-homocysteine + cobalt-precorrin 5 + H+  (cytosol)
   MetaNetX MNXR68568

15. precorrin-5 C1-methyltransferase (CPC5MT), EC 2.1.1.-
   S-Adenosyl-L-methionine + cobalt-precorrin 5 + H2O -> Acetaldehyde + S-Adenosyl-L-homocysteine + cobalt-precorrin 6 + H+  (cytosol)
   MetaNetX MNXR68569

16. precorrin-6A reductase (CPC6R), EC 1.3.1.54
   cobalt-precorrin 6 + H+ + NADPH -> cobalt-dihydro-precorrin 6 + NADP+  (cytosol)
   Genes: 930778.3.3322_15.peg
   MetaNetX MNXR82030

17. precorrin-6Y C5,15-methyltransferase (decarboxylating) (CPC6MT), EC 2.1.1.132
   2 S-Adenosyl-L-methionine + cobalt-dihydro-precorrin 6 -> 2 S-Adenosyl-L-homocysteine + CO2 + cobalt-precorrin 8 + H+  (cytosol)
   Genes: 930778.3.3327_21.peg
   MetaNetX MNXR71639

18. precorrin-8X methylmutase (CPC8MM), EC 5.4.1.2
   cobalt-precorrin 8 <-> Cobyrinate  (cytosol)
   Genes: 930778.3.3323_9_24.peg or 930778.3.3329_24.peg
   MetaNetX MNXR82041

19. Cob(II)yrinate a,c-diamide synthase (glutamine-hydrolysing) (CYRDAS), EC 6.3.1.-
   2 ATP + Cobyrinate + 2 L-glutamine + H2O -> 2 ADP + Cob(II)yrinate a,c diamide + 2 L-glutamate + H+ + Diphosphate  (cytosol)
   Genes: 930778.3.3331_27.peg
   MetaNetX MNXR82083

20. cob(II)yrinic acid a,c-diamide reductase (CYRDAR), EC 1.16.8.1
   2 Cob(II)yrinate a,c diamide + NADH -> 2 Cob(I)yrinate a,c diamide + H+ + NAD+  (cytosol)
   MetaNetX MNXR71302

21. cob(I)yrinic acid a,c-diamide adenosyltransferase (CYRDAAT), EC 2.5.1.17
   ATP + Cob(I)yrinate a,c diamide + H+ -> Adenosyl cobyrinate diamide + triphosphate(5-)  (cytosol)
   Genes: 930778.3.3346_31.peg or 930778.3.899_31.peg
   MetaNetX MNXR82082

22. adenosylcobyric acid synthase (glutamine-hydrolysing) (ADCYRS), EC 6.3.5.10
   Adenosyl cobyrinate diamide + 4 ATP + 4 L-glutamine + 4 H2O -> adenosyl-cobyric acid + 4 ADP + 4 L-glutamate + 4 H+ + 4 phosphate  (cytosol)
   Genes: 930778.3.3315.peg
   MetaNetX MNXR81554

23. adenosylcobinamide-phosphate synthase (ADCPS1), EC 6.3.1.10
   adenosyl-cobyric acid + 1-Aminopropan-2-ol + ATP -> Adenosyl cobinamide + ADP + H+ + phosphate  (cytosol)
   Genes: 930778.3.2141.peg or 930778.3.3314_35.peg
   MetaNetX MNXR81553

24. adenosylcobinamide-phosphate synthase (ADCPS2), EC 6.3.1.10
   adenosyl-cobyric acid + D-1-Aminopropan-2-ol O-phosphate + ATP -> Adenosyl cobinamide phosphate + ADP + H+ + phosphate  (cytosol)
   Genes: 930778.3.3330_33.peg
   MetaNetX MNXR469

25. Precorrin-5 C1-methyltransferase, step 2 (CPC5MT2)
   S-Adenosyl-L-methionine + Cobalt-precorrin-5b -> S-Adenosyl-L-homocysteine + cobalt-precorrin 6  (cytosol)
   Genes: 930778.3.3328_13.peg
   MetaNetX MNXR71638

26. Oxygen Independent coproporphyrinogen-III oxidase (CPPPGO2), EC 1.3.99.22
   2 S-Adenosyl-L-methionine + Coproporphyrinogen III -> 2 CO2 + 2 5-Deoxyadenosine + 2 L-methionine + Protoporphyrinogen IX  (cytosol)
   Genes: SEENLE01_RS23700
   MetaNetX MNXR1273

27. protoporphyrinogen oxidase (anaerobic) (PPPGO3), EC 1.3.3.4
   3 Fumarate + Protoporphyrinogen IX -> Protoporphyrin + 3 Succinate  (cytosol)
   Genes: SEENLE01_RS23800
   MetaNetX MNXR69778

28. L threonine kinase (LTHRK), EC 2.7.1.177
   ATP + L-threonine -> ADP + H+ + L-Threonine O-3-phosphate  (cytosol)
   MetaNetX MNXR27465

29. threonine-phosphate decarboxylase (THRPD), EC 4.1.1.81
   H+ + L-Threonine O-3-phosphate -> D-1-Aminopropan-2-ol O-phosphate + CO2  (cytosol)
   Genes: 930778.3.4179.peg
   MetaNetX MNXR5061

30. precorrin-3B C17-methyltransferase (PC17M), EC 2.1.1.131
   S-Adenosyl-L-methionine + Precorrin 3B -> S-Adenosyl-L-homocysteine + 3 H+ + Precorrin 4  (cytosol)
   Genes: 930778.3.3323_9_24.peg or 930778.3.3324_9.peg
   MetaNetX MNXR4114

31. precorrin-4 C11-methyltransferase (PC11M), EC 2.1.1.133
   S-Adenosyl-L-methionine + Precorrin 4 -> S-Adenosyl-L-homocysteine + H+ + Precorrin 5  (cytosol)
   Genes: 930778.3.3325.peg
   MetaNetX MNXR4113

32. precorrin-6A reductase (PC6AR), EC 1.3.1.54
   H+ + NADPH + Precorrin 6A -> NADP+ + Precorrin 6B  (cytosol)
   Genes: 930778.3.3322_15.peg
   MetaNetX MNXR83575

33. precorrin-6Y C5,15-methyltransferase (decarboxylating) (PC6YM), EC 2.1.1.132
   2 S-Adenosyl-L-methionine + Precorrin 6B -> 2 S-Adenosyl-L-homocysteine + CO2 + 2 H+ + Precorrin 8  (cytosol)
   Genes: 930778.3.3326_17.peg
   MetaNetX MNXR82040

34. precorrin-8X methylmutase (PC8XM), EC 5.4.1.2
   H+ + Precorrin 8 -> Hydrogenobyrinate  (cytosol)
   Genes: 930778.3.3323_9_24.peg or 930778.3.3329_24.peg
   MetaNetX MNXR83577

35. Hydrogenobyrinate  <=> Hydrogenobyrinate a,c diamide (R05224), EC 6.3.5.9, 6.3.5.11
   2 ATP + 2 L-glutamine + H2O + Hydrogenobyrinate -> 2 ADP + 2 L-glutamate + H+ + Hydrogenobyrinate a,c diamide + Diphosphate  (cytosol)
   Genes: 930778.3.3331_27.peg
   MetaNetX MNXR69835

36. alpha-ribazole 5-phosphate phosphatase (RZ5PP), EC 3.1.3.-
   N1-(5-Phospho-alpha-D-ribosyl)-5,6-dimethylbenzimidazole + H2O -> phosphate + N1-(alpha-D-ribosyl)-5,6-dimethylbenzimidazole  (cytosol)
   Genes: SEENLE01_RS16905
   MetaNetX MNXR4671